One subsystem of Path2Models BMID000000142836, a genome-scale metabolic model of Clostridium botulinum (strain H04402 065 / Type A5): 11 reactions and 10 genes.
The model assigns no subsystems; reactions are grouped by the KEGG pathway of their KEGG reaction, so a group may be only a fragment of its pathway. Arrows are two-way because the pipeline did not curate directions.

1. ATP:(R)-glycerate 3-phosphotransferase, EC 2.7.1.31
   H(+) + 3-phospho-D-glycerate + ADP <=> D-glycerate + ATP  (intracellular)
   Genes: H04402_02248

2. UDPglucose:1,2-diacylglycerol 3-D-glucosyltransferase, EC 2.4.1.157
   H(+) + UDP + 3-D-Glucosyl-1,2-diacylglycerol <=> UDP-D-glucose(2-) + 1,2-diacyl-sn-glycerol  (intracellular)
   Genes: H04402_00118

3. ATP:1,2-diacylglycerol 3-phosphotransferase, EC 2.7.1.107
   H(+) + a 1,2-diacylglycerol-3-phosphate + ADP <=> ATP + 1,2-diacyl-sn-glycerol  (intracellular)
   Genes: H04402_03035

4. 1,2-diacyl-sn-glycerol 3-phosphate phosphohydrolase, EC 3.1.3.4, 3.1.3.81
   1,2-diacyl-sn-glycerol + phosphate <=> a 1,2-diacylglycerol-3-phosphate + H2O  (intracellular)
   Genes: H04402_03035

5. acyl-CoA:1-acyl-sn-glycerol-3-phosphate 2-O-acyltransferase, EC 2.3.1.51
   a 1,2-diacylglycerol-3-phosphate + CoA <=> 1-acyl-sn-glycerol 3-phosphate + acyl-CoA  (intracellular)
   Genes: H04402_00197 or H04402_00433

6. acyl-CoA:sn-glycerol-3-phosphate 1-O-acyltransferase, EC 2.3.1.15
   CoA + 1-acyl-sn-glycerol 3-phosphate <=> acyl-CoA + sn-glycerol 3-phosphate(2-)  (intracellular)
   Genes: H04402_02483

7. ATP:glycerol 3-phosphotransferase, EC 2.7.1.30
   H(+) + sn-glycerol 3-phosphate(2-) + ADP <=> ATP + alditol  (intracellular)
   Genes: H04402_02865

8. glycerol:NAD+ 2-oxidoreductase, EC 1.1.1.1, 1.1.1.14, 1.1.1.287, 1.1.1.6, 1.1.99.22
   H(+) + NADH(2-) + glycerone <=> NAD(+) + alditol  (intracellular)
   Genes: H04402_01047 or H04402_02025

9. glycerol:NADP+ 2-oxidoreductase (glycerone-forming), EC 1.1.1.-, 1.1.1.156
   H(+) + glycerone + NADPH <=> NADP(+) + alditol  (intracellular)
   Genes: H04402_01047 or H04402_02025

10. sn-glycerol-3-phosphate phosphohydrolase, EC 3.1.3.21
   H2O + sn-glycerol 3-phosphate(2-) <=> alditol + phosphate  (intracellular)
   Genes: H04402_02865

11. ATP:glycerone phosphotransferase, EC 2.7.1.29
   H(+) + ADP + glycerone phosphate <=> ATP + glycerone  (intracellular)
   Genes: H04402_01046

Genes: H04402_02248, H04402_00118, H04402_00197, H04402_00433, H04402_02483, H04402_01046, H04402_02865, H04402_01047, H04402_02025, H04402_03035

Subsystem: Glycerolipid metabolism